Methane metabolism - Leptotrichia sp. oral taxon 212
KEGG pathway leo00680
Organism: Leptotrichia sp. oral taxon 212 (Prokaryotes > Bacteria > Fusobacteriota > Leptotrichia)
Genes are placed on KEGG's reference pathway by orthology. The organism may not use every step.
Only part of this genome's gene assignments is listed here.
Class: Metabolism > Energy metabolism

Formaldehyde assimilation, ribulose monophosphate pathway (module M00345, partly present):
1. D-Ribulose 5-phosphate + Formaldehyde => D-arabino-Hex-3-ulose 6-phosphate. Reaction R05338.
2. D-arabino-Hex-3-ulose 6-phosphate => D-Fructose 6-phosphate. Reaction R05339.
3. D-Fructose 6-phosphate => D-Fructose 1,6-bisphosphate. ATP + D-Fructose 6-phosphate <=> ADP + D-Fructose 1,6-bisphosphate (R00756, EC 2.7.1.11). Catalysed by 6-phosphofructokinase 1: AMK43_06690.
4. D-Fructose 1,6-bisphosphate <=> D-Glyceraldehyde 3-phosphate. D-Fructose 1,6-bisphosphate <=> Glycerone phosphate + D-Glyceraldehyde 3-phosphate (R01068, EC 4.1.2.13). Catalysed by fructose-bisphosphate aldolase, class II: AMK43_06795.

Further reactions:
* Glycine => L-Serine. 5,10-Methylenetetrahydrofolate + Glycine + H2O <=> Tetrahydrofolate + L-Serine (R00945, EC 2.1.2.1). Catalysed by glycine hydroxymethyltransferase: glyA (AMK43_07740).
* 2-Phospho-D-glycerate <=> Phosphoenolpyruvate. 2-Phospho-D-glycerate <=> Phosphoenolpyruvate + H2O (R00658, EC 4.2.1.11). Catalysed by enolase 1/2/3: eno (AMK43_01510).
* Phosphoenolpyruvate => Oxaloacetate. Orthophosphate + Oxaloacetate <=> H2O + Phosphoenolpyruvate + CO2 (R00345, EC 4.1.1.31). Catalysed by phosphoenolpyruvate carboxylase: AMK43_02055.
* D-Fructose 1,6-bisphosphate => D-Fructose 6-phosphate. D-Fructose 1,6-bisphosphate + H2O <=> D-Fructose 6-phosphate + Orthophosphate (R00762, EC 3.1.3.11). Catalysed by fructose-1,6-bisphosphatase III: AMK43_06585.
* 3-Phospho-D-glycerate => 3-Phosphonooxypyruvate. 3-Phospho-D-glycerate + NAD+ <=> 3-Phosphonooxypyruvate + NADH + H+ (R01513, EC 1.1.1.95). Catalysed by D-3-phosphoglycerate dehydrogenase / 2-oxoglutarate reductase: AMK43_05840.
* L-Serine => 5,10-Methylenetetrahydromethanopterin. L-Serine + 5,6,7,8-Tetrahydromethanopterin <=> 5,10-Methylenetetrahydromethanopterin + Glycine + H2O (R09099, EC 2.1.2.1). Catalysed by glycine hydroxymethyltransferase: glyA.
* 2-Phospho-D-glycerate <=> 3-Phospho-D-glycerate (R01518, EC 5.4.2.11, 5.4.2.12). Catalysed by 2,3-bisphosphoglycerate-dependent phosphoglycerate mutase: gpmA (AMK43_00755); 2,3-bisphosphoglycerate-independent phosphoglycerate mutase: AMK43_08860.
